One subsystem of AGORA2 Enterococcus faecium E0120, a genome-scale metabolic model of Enterococcus faecium E0120, version 2.01: 4 reactions and 7 genes.

1. Ferroxidase, EC 1.16.3.1
   4 Fe2+ + 4 H+ + O2 → 4 Fe3+ + 2 H2O  (cytosol)
   Genes: OGA_RS18260 or OGA_RS14480 or OGA_RS19175

2. GTP diphosphokinase, EC 2.7.6.5
   ATP + GTP → AMP + Guanosine 3-diphosphate 5-triphosphate + H+  (cytosol)
   Genes: (OGA_RS15365 or OGA_RS20840) or OGA_RS15475

3. Riboflavin Kinase, EC 2.7.1.26
   ATP + Riboflavin → ADP + FMN + H+  (cytosol)
   Genes: 1138881.3.792_17_19.peg

4. FMN Adenylyltransferase, EC 2.7.7.2
   ATP + FMN + H+ → FAD + Diphosphate  (cytosol)
   Genes: 1138881.3.792_17_19.peg

Subsystem: Vitamin B2 metabolism